Path2Models BMID000000142040: Benzoate degradation
Organism: Thermotoga petrophila (strain RKU-1 / ATCC BAA-488 / DSM 13995)
2 reactions and 1 gene.
The model assigns no subsystems; reactions are grouped by the KEGG pathway of their KEGG reaction, so a group may be only a fragment of its pathway. Arrows are two-way because the pipeline did not curate directions.

- H(+) + NADH(2-) + acetyl-CoA(4-) <=> CoA + acetaldehyde + NAD(+) in the intracellular. acetaldehyde:NAD+ oxidoreductase (CoA-acetylating) (EC 1.2.1.10), no gene assigned.
- H(+) + trans-glutaconyl-CoA <=> CO(2) + crotonoyl-CoA(4-) in the intracellular. Glutaconyl-1-CoA carboxy-lyase (EC 1.3.8.6, 4.1.1.70), encoded by MetaCyc_GHJI_47_MONOMER.